Generated by homology with MetaCyc database (JunGeng/Microbiota-D3): gluconeogenesis II (Methanobacterium thermoautotrophicum)
Organism: Streptococcus thermophilus JIM 8232
7 reactions and 7 genes.

- beta-D-fructose 1,6-bisphosphate ⇌ glycerone phosphate + D-glyceraldehyde 3-phosphate in the system. fructose-bisphosphate aldolase;fructose-1,6-bisphosphate aldolase;D-fructose-1,6-bisphosphate D-glyceraldehyde-3-phosphate-lyase (glycerone-phosphate-forming);fructose bisphosphate aldolase;D-fructose 1,6-bisphosphate aldolase (EC 4.1.2.13), encoded by WP_014608782.1.
- D-glyceraldehyde 3-phosphate ⇌ glycerone phosphate in the system. triose phosphate isomerase;D-glyceraldehyde-3-phosphate aldose-ketose-isomerase;triosephosphate isomerase;triose-phosphate isomerase (EC 5.3.1.1), encoded by tpiA.
- 2-phospho-D-glycerate ⇌ phosphoenolpyruvate + H2O in the system. enolase;phosphoglycerate enolase;phosphopyruvate hydratase (EC 4.2.1.11), encoded by WP_011680939.1.
- ADP + phosphoenolpyruvate + H+ → ATP + pyruvate in the system. pyruvate kinase (EC 2.7.1.40), encoded by WP_014621699.1.
- ATP + hydrogencarbonate + pyruvate → ADP + oxaloacetate + H+ + phosphate in the system. pyruvate carboxylase (EC 6.4.1.1), encoded by H0506_RS02070.
- hydrogencarbonate + phosphoenolpyruvate → oxaloacetate + phosphate in the system. phosphoenolpyruvate carboxylase (EC 4.1.1.31), encoded by WP_011680994.1.
- D-glucose-6-phosphate ⇌ beta-D-fructofuranose 6-phosphate in the system. phosphohexose isomerase;phosphoglucose isomerase;glucose-6-phosphate isomerase;Glucose-6-phosphate isomerase;glucose 6-phosphate isomerase (EC 5.3.1.9), encoded by WP_014621107.1.

Genes: WP_014608782.1, WP_011680939.1, tpiA, H0506_RS02070, WP_014621107.1, WP_014621699.1, WP_011680994.1